Gut microbiome atlas model msp_0256: Purine metabolism
Organism: Bacteroides sp. CAG:462 & sp. Marseille-P3684 (metagenomic species pangenome msp_0256)
69 reactions.
The model file names no subsystems; reactions are grouped by the subsystem or pathway that their identifiers have in BiGG, VMH, KEGG or MetaCyc, so a group may be only a fragment of its pathway.

- H2O + ATP -> ADP + Phosphate + H+ in the cytosol. ATP phosphohydrolase (protein-secreting) (EC 3.6.1.3, 3.6.1.5, 3.6.1.8, 3.6.1.15, 3.6.3.1, 3.6.3.2, 3.6.3.3, 3.6.3.4, 3.6.3.5, 3.6.3.6, 3.6.3.7, 3.6.3.8, 3.6.3.9, 3.6.3.10, 3.6.3.11, 3.6.3.12, 3.6.3.14, 3.6.3.15, 3.6.3.16, 3.6.3.17, 3.6.3.18, 3.6.3.19, 3.6.3.20, 3.6.3.21, 3.6.3.22, 3.6.3.23, 3.6.3.24, 3.6.3.25, 3.6.3.26, 3.6.3.27, 3.6.3.28, 3.6.3.29, 3.6.3.30, 3.6.3.31, 3.6.3.32, 3.6.3.33, 3.6.3.34, 3.6.3.35, 3.6.3.36, 3.6.3.37, 3.6.3.38, 3.6.3.39, 3.6.3.40, 3.6.3.41, 3.6.3.42, 3.6.3.43, 3.6.3.44, 3.6.3.46, 3.6.3.47, 3.6.3.48, 3.6.3.49, 3.6.3.50, 3.6.3.51, 3.6.3.52, 3.6.3.53, 3.6.4.1, 3.6.4.2, 3.6.4.3, 3.6.4.4, 3.6.4.5, 3.6.4.6, 3.6.4.7, 3.6.4.8, 3.6.4.9, 3.6.4.10, 3.6.4.11, 3.6.1.-), no gene assigned.
- ATP -> PPi + cAMP in the cytosol. ATP pyrophosphate-lyase (cyclizing) (EC 4.6.1.1), no gene assigned.
- H2O + cAMP -> AMP in the cytosol. Adenosine 3',5'-phosphate 5'-nucleotidohydrolase (EC 3.1.4.17), no gene assigned.
- ATP + AMP <-> 2 ADP in the cytosol. ATP:AMP phosphotransferase (EC 2.7.4.3), no gene assigned.
- H2O + AMP <-> ribose-5-phosphate + Adenine in the cytosol. AMP phosphoribohydrolase (EC 3.2.2.4), no gene assigned.
- PRPP + Adenine -> PPi + AMP in the cytosol. AMP:pyrophosphate phosphoribosyltransferase (EC 2.4.2.7, 2.4.2.8), no gene assigned.
- Phosphate + H+ + Adenosine <-> Adenine + Ribose 1-phosphate in the cytosol. Adenosine:orthophosphate ribosyltransferase (EC 2.4.2.1), no gene assigned.
- Phosphate + H+ + Deoxyadenosine <-> Adenine + deoxyribose-1-phosphate in the cytosol. Deoxyadenosine:orthophosphate ribosyltransferase (EC 2.4.2.1, 2.4.2.4), no gene assigned.
- Phosphate + H+ + Deoxyguanosine <-> Guanine + deoxyribose-1-phosphate in the cytosol. Deoxyguanosine:orthophosphate ribosyltransferase (EC 2.4.2.1, 2.4.2.4), no gene assigned.
- PRPP + Guanine -> PPi + GMP in the cytosol. GMP:pyrophosphate phosphoribosyltransferase (EC 2.4.2.7, 2.4.2.8, 2.4.2.22), no gene assigned.
- ATP + GMP <-> ADP + GDP in the cytosol. ATP:(d)GMP phosphotransferase (EC 2.7.4.8), no gene assigned.
- H2O + GMP -> Phosphate + H+ + Guanosine in the cytosol. Guanosine 5'-monophosphate phosphohydrolase (EC 3.1.3.5, 3.1.3.5), no gene assigned.
- Phosphate + H+ + Guanosine <-> Guanine + Ribose 1-phosphate in the cytosol. guanosine:orthophosphate ribosyltransferase (EC 2.4.2.1, 2.4.2.15), no gene assigned.
- H2O + H+ + Guanine -> NH3 + XAN in the cytosol. Guanine aminohydrolase (EC 3.5.4.3), no gene assigned.
- H2O + NAD + HYXN <-> NADH + H+ + XAN in the cytosol. Xanthine:NAD+ oxidoreductase (EC 1.17.1.4, 1.1.1.204), no gene assigned.
- H2O + NAD + XAN -> NADH + H+ + Urate in the cytosol. xanthine:NAD+ oxidoreductase (EC 1.17.1.4, 1.1.1.204), no gene assigned.
- PRPP + XAN -> PPi + XMP in the cytosol. XMP:pyrophosphate phosphoribosyltransferase (EC 2.4.2.22, 2.4.2.8), no gene assigned.
- H2O + NAD + IMP <-> NADH + H+ + XMP in the cytosol. IMP:NAD+ oxidoreductase (EC 1.1.1.205), no gene assigned.
- ATP + NH3 + XMP <-> PPi + AMP + H+ + GMP in the cytosol. Xanthosine-5'-phosphate:ammonia ligase (AMP-forming) (EC 6.3.4.1, 6.3.5.2), no gene assigned.
- H2O + ATP + L-Glutamine + XMP -> PPi + AMP + L-Glutamate + H+ + GMP in the cytosol. Xanthosine-5'-phosphate:L-glutamine amido-ligase (AMP-forming) (EC 6.3.5.2), no gene assigned.
- H2O + XMP -> Phosphate + H+ + Xanthosine in the cytosol. Xanthosine 5'-phosphate phosphohydrolase (EC 3.1.3.5, 3.1.3.5), no gene assigned.
- Phosphate + H+ + Xanthosine <-> XAN + Ribose 1-phosphate in the cytosol. Xanthosine:orthophosphate ribosyltransferase (EC 2.4.2.1), no gene assigned.
- Phosphate + H+ + Inosine <-> HYXN + Ribose 1-phosphate in the cytosol. inosine:orthophosphate ribosyltransferase (EC 2.4.2.1, 2.4.2.15), no gene assigned.
- PRPP + HYXN -> PPi + IMP in the cytosol. IMP:pyrophosphate phosphoribosyltransferase (EC 2.4.2.8), no gene assigned.
- H2O + IMP -> Phosphate + H+ + Inosine in the cytosol. Inosine 5'-monophosphate phosphohydrolase (EC 3.1.3.5, 3.1.3.5), no gene assigned.
- H2O + IMP <-> FAICAR in the cytosol. IMP 1,2-hydrolase (decyclizing) (EC 3.5.4.10), no gene assigned.
- GTP + L-Aspartate + IMP <-> Phosphate + GDP + 2 H+ + Adenylosuccinate in the cytosol. IMP:L-aspartate ligase (GDP-forming) (EC 6.3.4.4), no gene assigned.
- Adenylosuccinate <-> AMP + Fumarate in the cytosol. N6-(1,2-Dicarboxyethyl)AMP AMP-lyase (EC 4.3.2.2), no gene assigned.
- SAICAR <-> Fumarate + AICAR in the cytosol. 1-(5'-Phosphoribosyl)-5-amino-4-(N-succinocarboxamide)-imidazole (EC 4.3.2.2), no gene assigned.
- 10-Formyltetrahydrofolate + AICAR -> Tetrahydrofolate + FAICAR in the cytosol. 10-Formyltetrahydrofolate:5'-phosphoribosyl-5-amino-4- (EC 2.1.2.3), no gene assigned.
- Phosphate + H+ + Deoxyinosine <-> HYXN + deoxyribose-1-phosphate in the cytosol. Deoxyinosine:orthophosphate ribosyltransferase (EC 2.4.2.1, 2.4.2.4), no gene assigned.
- H2O + AMP -> Phosphate + H+ + Adenosine in the cytosol. Adenosine 5'-monophosphate phosphohydrolase (EC 3.1.3.5, 3.1.3.5), no gene assigned.
- ATP + Adenosine -> ADP + AMP in the cytosol. ATP:adenosine 5'-phosphotransferase (EC 2.7.1.20, 2.7.1.74), no gene assigned.
- ATP + GDP <-> ADP + GTP in the cytosol. ATP:nucleoside-diphosphate phosphatransferase (EC 2.7.4.6), no gene assigned.
- ATP + NDP <-> ADP + NTP in the cytosol. ATP:nucleoside-diphosphate phosphatransferase (EC 2.7.4.6), no gene assigned.
- H2O + GTP -> PPi + GMP in the cytosol. Guanosine 5'-triphosphate pyrophosphohydrolase (EC 3.6.1.8, 3.6.1.19), no gene assigned.
- ATP + GTP -> AMP + Guanosine 5'-triphosphate,3'-diphosphate in the cytosol. ATP:GTP 3'-pyrophosphotransferase (EC 2.7.6.5), no gene assigned.
- H2O + Guanosine 5'-triphosphate,3'-diphosphate -> Phosphate + H+ + Guanosine 3',5'-bis(diphosphate) in the cytosol. Guanosine 3'-diphosphate 5'-triphosphate 5'-phosphohydrolase (EC 3.6.1.11, 3.6.1.40), no gene assigned.
- GDP + Phosphoenolpyruvate -> Pyruvate + GTP in the cytosol. GTP:pyruvate O2-phosphotransferase (EC 2.7.1.40), no gene assigned.
- GTP -> PPi + cGMP in the cytosol. GTP pyrophosphate-lyase (cyclizing) (EC 4.6.1.1, 4.6.1.2), no gene assigned.
- ATP + Sulfate + H+ -> PPi + APS in the cytosol. ATP:sulfate adenylyltransferase (EC 2.7.7.4), no gene assigned.
- ATP + APS -> ADP + 3-phosphoadenylylsulfate in the cytosol. ATP:adenylylsulfate 3'-phosphotransferase (EC 2.7.1.25), no gene assigned.
- ATP + IDP <-> ADP + ITP in the cytosol. ATP:nucleoside-diphosphate phosphatransferase (EC 2.7.4.6), no gene assigned.
- H2O + ITP -> PPi + IMP in the cytosol. Inosine 5'-triphosphate pyrophosphohydrolase (EC 3.6.1.8, 3.6.1.19), no gene assigned.
- H2O + ADPribose -> AMP + ribose-5-phosphate in the cytosol. ADPribose ribophosphohydrolase (EC 3.6.1.13), no gene assigned.
- H2O + L-Glutamine + PRPP -> PPi + L-Glutamate + 5-Phosphoribosylamine in the cytosol. 5-Phosphoribosylamine:pyrophosphate phosphoribosyltransferase (EC 2.4.2.14), no gene assigned.
- ATP + Glycine + 5-Phosphoribosylamine -> ADP + Phosphate + H+ + GAR in the cytosol. 5-Phospho-D-ribosylamine:glycine ligase (ADP-forming) (EC 6.3.4.13), no gene assigned.
- 10-Formyltetrahydrofolate + GAR -> H+ + Tetrahydrofolate + N-Formyl-GAR in the cytosol. 10-Formyltetrahydrofolate:5'-phosphoribosylglycinamide (EC 2.1.2.2), no gene assigned.
- H2O + ATP + L-Glutamine + N-Formyl-GAR -> ADP + Phosphate + L-Glutamate + H+ + 5'-Phosphoribosylformylglycinamidine in the cytosol. 5'-Phosphoribosylformylglycinamide:L-glutamine amido-ligase (EC 6.3.5.3), no gene assigned.
- ATP + 5'-Phosphoribosylformylglycinamidine <-> ADP + Phosphate + H+ + AIR in the cytosol. 2-(Formamido)-N1-(5-phosphoribosyl)acetamidine cyclo-ligase (EC 6.3.3.1), no gene assigned.
- ATP + H2CO3 + AIR -> ADP + Phosphate + 2 H+ + 5-phosphoribosyl-5-carboxyaminoimidazole in the cytosol. 5-amino-1-(5-phospho-D-ribosyl)imidazole:carbon-dioxide ligase (EC 6.3.4.18), no gene assigned.
- H2O + XTP -> PPi + XMP in the cytosol. XTP pyrophosphohydrolase (EC 3.6.1.19), no gene assigned.
- ATP + dIDP <-> ADP + dITP in the cytosol. ATP:nucleoside-diphosphate phosphatransferase (EC 2.7.4.6), no gene assigned.
- H2O + dITP -> PPi + dIMP in the cytosol. 2'-Deoxyinosine-5'-triphosphate pyrophosphohydrolase (EC 3.6.1.19), no gene assigned.
- H2O + 2',3'-Cyclic AMP -> 3'-AMP in the cytosol. 2',3'-Cyclic AMP 3'-nucleotidohydrolase (EC 3.1.4.16), no gene assigned.
- H2O + 3'-AMP -> Phosphate + H+ + Adenosine in the cytosol. 3'-Adenosine monophosphate phosphohydrolase (EC 3.1.3.6), no gene assigned.
- PRPP + 5-Amino-4-imidazolecarboxyamide -> PPi + AICAR in the cytosol. 1-(5'-Phosphoribosyl)-5-amino-4-imidazolecarboxamide:pyrophosphate (EC 2.4.2.7), no gene assigned.
- ATP + L-Aspartate + 5'-Phosphoribosyl-4-carboxy-5-aminoimidazole -> ADP + Phosphate + 2 H+ + SAICAR in the cytosol. 1-(5-Phosphoribosyl)-5-amino-4-carboxyimidazole:L-aspartate ligase (EC 6.3.2.6), no gene assigned.
- H2O + 2',3'-Cyclic GMP -> Gp in the cytosol. 2',3'-Cyclic GMP 3'-nucleotidohydrolase (EC 3.1.4.16), no gene assigned.
- H2O + Gp -> Phosphate + H+ + Guanosine in the cytosol. Guanosine 3'-phosphate phosphohydrolase (EC 3.1.3.6), no gene assigned.
- 5'-Phosphoribosyl-4-carboxy-5-aminoimidazole -> H+ + 5-phosphoribosyl-5-carboxyaminoimidazole in the cytosol. 5-carboxyamino-1-(5-phospho-D-ribosyl)imidazole carboxymutase (EC 5.4.99.18), no gene assigned.
- GDP + trdrd -> H2O + dGDP + trdox in the cytosol. Ribonucleotide reductase: GDP (EC 1.17.4.1), no gene assigned.
- ATP + dGDP <-> ADP + dGTP in the cytosol. ATP:nucleoside-diphosphate phosphatransferase (EC 2.7.4.6), no gene assigned.
- H2O + dGTP -> PPi + dGMP in the cytosol. 2'-Deoxyguanosine 5'-triphosphate pyrophosphohydrolase (EC 3.6.1.19), no gene assigned.
- H2O + dGMP -> Phosphate + H+ + Deoxyguanosine in the cytosol. 2'-Deoxyguanosine 5'-monophosphate phosphohydrolase (EC 3.1.3.5, 3.1.3.5), no gene assigned.
- H+ + Deoxyguanosine + Triphosphate -> H2O + dGTP in the cytosol. dGTP triphosphohydrolase (EC 3.1.5.1), no gene assigned.
- ATP + dGMP <-> ADP + dGDP in the cytosol. ATP:(d)GMP phosphotransferase (EC 2.7.4.12, 2.7.4.8), no gene assigned.
- Phosphoenolpyruvate + dGDP -> Pyruvate + dGTP in the cytosol. dATP:pyruvate O2-phosphotransferase (EC 2.7.1.40), no gene assigned.
- GTP + trdrd -> H2O + dGTP + trdox in the cytosol. Ribonucleotide reductase: GTP (EC 1.17.4.2), no gene assigned.